test (TRON-Bioinformatics/nf-core-test-datasets): Arginine and proline metabolism
Organism: an organism or community that the file does not name
3 reactions.
The model file names no subsystems; reactions are grouped by the subsystem or pathway that their identifiers have in BiGG, VMH, KEGG or MetaCyc, so a group may be only a fragment of its pathway.

reaction | equation | compartment | EC | gene rule | PMID
L-Ornithine:2-oxo-acid aminotransferase | 2-Oxoglutarate + Ornithine <-> L-Glutamate + L-Glutamate5-semialdehyde | cytosol | 2.6.1.13 | - | -
Carbamoyl-phosphate:L-ornithine carbamoyltransferase | Carbamoylphosphate + Ornithine -> H+ + Phosphate + Citrulline | cytosol | 2.1.3.3 | - | -
spermidine:oxygen oxidoreductase (3-aminopropanal-forming) | H2O + O2 + Spermidine -> H2O2 + Putrescine + 3-Aminopropanal | cytosol | 1.5.3.17 | - | -